Pyrimidine synthesis in Staphylococcus aureus M0478
Subsystem of AGORA2 Staphylococcus aureus M0478, a genome-scale metabolic model of Staphylococcus aureus M0478, version 2.01. It holds 23 reactions and 14 genes.

- 2 ATP + L-glutamine + Water + Bicarbonate -> 2 ADP + Carbamoyl phosphate + L-glutamate + 2 proton + hydrogenphosphate in the cytosol. Carbamoyl-Phosphate Synthase (Glutamine-Hydrolysing) (EC 6.3.5.5), encoded by 1157033.3.1074_4.peg or 1157033.3.1075_1.peg.
- L-aspartate + Carbamoyl phosphate -> N-Carbamoyl-L-aspartate + proton + hydrogenphosphate in the cytosol. aspartate carbamoyltransferase (EC 2.1.3.2), encoded by 1157033.3.1072_5.peg.
- (S)-dihydroorotate + Water <-> N-Carbamoyl-L-aspartate + proton in the cytosol. Dihydroorotase (EC 3.5.2.3), encoded by 1157033.3.1073_6.peg.
- ATP + L-glutamine + Water + UTP -> ADP + CTP + L-glutamate + 2 proton + hydrogenphosphate in the cytosol. CTP Synthase (Glutamine) (EC 6.3.4.2), encoded by 1157033.3.1975_19.peg.
- (S)-dihydroorotate + Ubiquinone-8 -> Orotate + Ubiquinol-8 in the cytosol. dihydoorotic acid dehydrogenase (quinone8) (EC 1.3.5.2), encoded by 1157033.3.2434_12.peg.
- Orotate + 5-Phospho-alpha-D-ribose 1-diphosphate -> Orotidine 5-phosphate + Diphosphate in the cytosol. Orotidine-5-phosphate pyrophosphate phosphoribosyltransferase (EC 2.4.2.10), encoded by 1157033.3.1077_13.peg.
- proton + Orotidine 5-phosphate -> Carbon dioxide + UMP in the cytosol. Orotidine-5-Phosphate Decarboxylase (EC 4.1.1.23), encoded by 1157033.3.1076_14.peg.
- (S)-dihydroorotate + Menaquinone 8 -> Menaquinol 8 + Orotate in the cytosol. dihydroorotic acid (menaquinone-8) (EC 1.3.5.2), encoded by 1157033.3.2434_12.peg.
- ATP + Uridine -> ADP + proton + UMP in the cytosol. Uridine Kinase (ATP:Uridine) (EC 2.7.1.213, 2.7.1.48), encoded by U19_RS11735.
- Cytidine + dCTP -> CMP + dCDP + proton in the cytosol. cytidine kinase (dCTP:Cytidine) (EC 2.7.1.48), encoded by U19_RS11735.
- Cytidine + dUTP -> CMP + dUDP + proton in the cytosol. cytidine kinase (dUTP:Cytidine) (EC 2.7.1.48), encoded by U19_RS11735.
- Cytidine + dATP -> CMP + dADP + proton in the cytosol. cytidine kinase (dATP:Cytidine) (EC 2.7.1.48), encoded by U19_RS11735.
- Cytidine + dGTP -> CMP + dGDP + proton in the cytosol. cytidine kinase (dGTP:Cytidine) (EC 2.7.1.48), encoded by U19_RS11735.
- Cytidine + dTTP -> CMP + dTDP + proton in the cytosol. cytidine kinase (dTTP:Cytidine) (EC 2.7.1.48), encoded by U19_RS11735.
- GTP + Uridine -> GDP + proton + UMP in the cytosol. uridine kinase (GTP:Uridine) (EC 2.7.1.48), encoded by U19_RS11735.
- ITP(3-) + Uridine -> proton + IDP(3-) + UMP in the cytosol. uridine kinase (ITP:Uridine) (EC 2.7.1.48), encoded by U19_RS11735.
- Uridine + UTP -> proton + UDP + UMP in the cytosol. uridine kinase (UTP:Uridine) (EC 2.7.1.48), encoded by U19_RS11735.
- dCTP + Uridine -> dCDP + proton + UMP in the cytosol. uridine kinase (dCTP:Uridine) (EC 2.7.1.48), encoded by U19_RS11735.
- dUTP + Uridine -> dUDP + proton + UMP in the cytosol. uridine kinase (dUTP:Uridine) (EC 2.7.1.48), encoded by U19_RS11735.
- dATP + Uridine -> dADP + proton + UMP in the cytosol. uridine kinase (dATP:Uridine) (EC 2.7.1.48), encoded by U19_RS11735.
- dGTP + Uridine -> dGDP + proton + UMP in the cytosol. uridine kinase (dGTP:Uridine) (EC 2.7.1.48), encoded by U19_RS11735.
- dTTP + Uridine -> dTDP + proton + UMP in the cytosol. uridine kinase (dTTP:Uridine) (EC 2.7.1.48), encoded by U19_RS11735.
- alpha-D-Ribose 5-phosphate + uracil <-> Water + Pseudouridine 5-phosphate in the cytosol. yUMP synthetase (EC 4.2.1.70), encoded by (U19_RS14475 and U19_RS09775) or (U19_RS09405 and unknown genes and U19_RS12415 and U19_RS11155).